AGORA2 Streptococcus thermophilus LMG 18311: Valine, leucine, and isoleucine metabolism
Organism: Streptococcus thermophilus LMG 18311
22 reactions and 14 genes.

1. (S)-2-methylbutanoyl-CoA:oxygen 2,3-oxidoreductase (ACOAD20), EC 1.3.8.1
   2 2-methylbutanoyl-CoA(4-) + O2 => 2 2-methylcrotonoyl-CoA(4-) + 2 Water  (cytosol)
   Genes: 264199.4.peg.659

2. acyl-CoA dehydrogenase (Isobutiryl-CoA) (ACOADH2), EC 1.3.8.1
   2 isobutyryl-CoA(4-) + O2 => 2 2-Methylprop-2-enoyl-CoA + 2 Water  (cytosol)
   Genes: 264199.4.peg.659

3. dihydroxy-acid dehydratase (2,3-dihydroxy-3-methylbutanoate) (DHAD1), EC 4.2.1.9
   (R)-2,3-Dihydroxy-3-methylbutanoate => 3-methyl-2-oxobutanoate + Water  (cytosol)
   Genes: 264199.4.1577.peg or 264199.4.1857.peg

4. 3-methyl-2-oxobutanoate synthase (3MOBS), EC 2.3.3.13, 4.1.3.12
   3-Carboxy-3-hydroxy-4-methylpentanoate + Coenzyme A + proton <=> 3-methyl-2-oxobutanoate + Acetyl-CoA + Water  (cytosol)
   Genes: 264199.4.1186.peg

5. Valine Transaminase (VALTA), EC 2.6.1.42, 2.6.1.6
   2-Oxoglutarate + L-valine <=> 3-methyl-2-oxobutanoate + L-glutamate  (cytosol)
   Genes: 264199.4.597_18.peg

6. Isoleucine Transaminase (ILETA), EC 2.6.1.42
   2-Oxoglutarate + L-isoleucine <=> 3-methyl-2-oxopentanoate + L-glutamate  (cytosol)
   Genes: 264199.4.597_18.peg

7. Leucine Transaminase (LEUTA), EC 2.6.1.42, 2.6.1.6, 2.6.1.67
   2-Oxoglutarate + L-leucine <=> 4-methyl-2-oxopentanoate + L-glutamate  (cytosol)
   Genes: 264199.4.597_18.peg

8. (2R,3S)-3-methylmalate:NAD+ oxidoreductase (IPMD2)
   D-erythro-3-Methylmalate + Nicotinamide adenine dinucleotide => 2-Oxobutanoate + Carbon dioxide + Nicotinamide adenine dinucleotide - reduced  (cytosol)
   Genes: 264199.4.1185.peg

9. (S)-2-Aceto-2-hydroxybutanoate pyruvate-lyase (carboxylating) (ACHBPL), EC 2.2.1.6
   2-Oxobutanoate + Hydroxy ethyl Thiamin diphosphate <=> (S)-2-Aceto-2-hydroxybutanoate + Thiamine diphosphate  (cytosol)
   Genes: 264199.4.1854_7.peg or 264199.4.1855_6.peg

10. (S)-2-Aceto-2-hydroxybutanoate isomerase (2AHBUTI), EC 1.1.1.86, 5.4.99.3
   (S)-2-Aceto-2-hydroxybutanoate <=> (R)-3-Hydroxy-3-methyl-2-oxopentanoate  (cytosol)
   Genes: 264199.4.peg.1853

11. (R)-2,3-Dihydroxy-3-methylpentanoate:NADP+ oxidoreductase (23DHMPO), EC 1.1.1.86
   (R)-2,3-Dihydroxy-3-methylpentanoate + Nicotinamide adenine dinucleotide phosphate <=> (R)-3-Hydroxy-3-methyl-2-oxopentanoate + proton + Nicotinamide adenine dinucleotide phosphate - reduced  (cytosol)
   Genes: 264199.4.peg.1853

12. ketol-acid reductoisomerase (2-Acetolactate) (KARA2), EC 1.1.1.86
   (S)-2-Aceto-2-hydroxybutanoate + proton + Nicotinamide adenine dinucleotide phosphate - reduced <=> (R)-2,3-Dihydroxy-3-methylpentanoate + Nicotinamide adenine dinucleotide phosphate  (cytosol)
   Genes: 264199.4.1853.peg

13. Dihydroxy-acid dehydratase (2,3-dihydroxy-3-methylpentanoate) (DHAD2), EC 4.2.1.9
   (R)-2,3-Dihydroxy-3-methylpentanoate => 3-methyl-2-oxopentanoate + Water  (cytosol)
   Genes: 264199.4.1577.peg or 264199.4.1857.peg

14. pyruvatethiamin diphosphate acetaldehydetransferase (ACLS_a), EC 2.2.1.6
   proton + Pyruvate + Thiamine diphosphate => Carbon dioxide + Hydroxy ethyl Thiamin diphosphate  (cytosol)
   Genes: 264199.4.peg.1854 and 264199.4.peg.1855

15. 2-Acetolactate pyruvate-lyase (carboxylating) (ACLS_b), EC 2.2.1.6
   (S)-2-Acetolactate + Thiamine diphosphate <=> Hydroxy ethyl Thiamin diphosphate + Pyruvate  (cytosol)
   Genes: 264199.4.1854_7.peg or 264199.4.1855_6.peg

16. 3-isopropylmalate dehydrogenase (EC 1.1.1.85) (IPMDr)
   3-Carboxy-2-hydroxy-4-methylpentanoate + Nicotinamide adenine dinucleotide <=> 3-Carboxy-4-methyl-2-oxopentanoate + proton + Nicotinamide adenine dinucleotide - reduced  (cytosol)
   Genes: 264199.4.1185.peg

17. 2-Oxo-4-methyl-3-carboxypentanoate decarboxylation (OMCDC), EC 1.1.1.85
   3-Carboxy-4-methyl-2-oxopentanoate + proton => 4-methyl-2-oxopentanoate + Carbon dioxide  (cytosol)

18. 3-isopropylmalate dehydratase (IPPMIa), EC 4.2.1.33
   3-Carboxy-2-hydroxy-4-methylpentanoate <=> 2-Isopropylmaleate + Water  (cytosol)
   Genes: 264199.4.1182_16.peg or 264199.4.1183_15.peg

19. 2-isopropylmalate hydratase (IPPMIb), EC 4.2.1.33
   2-Isopropylmaleate + Water <=> 3-Carboxy-3-hydroxy-4-methylpentanoate  (cytosol)
   Genes: 264199.4.1182_16.peg or 264199.4.1183_15.peg

20. ketol-acid reductoisomerase (2,3-dihydroxy-3-methylbutanoate) (KARA1), EC 1.1.1.86
   (R)-2,3-Dihydroxy-3-methylbutanoate + Nicotinamide adenine dinucleotide phosphate <=> (S)-2-Acetolactate + proton + Nicotinamide adenine dinucleotide phosphate - reduced  (cytosol)
   Genes: 264199.4.1853.peg

21. (S)-2-Acetolactate isomerase (ALACI), EC 5.4.99.3, 1.1.1.86
   (S)-2-Acetolactate <=> 2-Oxo-3-hydroxyisovalerate  (cytosol)
   Genes: 264199.4.1853.peg

22. ketol-acid reductoisomerase (2,3-dihydroxy-3-methylbutanoate) (KARA3), EC 1.1.1.86
   (R)-2,3-Dihydroxy-3-methylbutanoate + Nicotinamide adenine dinucleotide phosphate <=> 2-Oxo-3-hydroxyisovalerate + proton + Nicotinamide adenine dinucleotide phosphate - reduced  (cytosol)
   Genes: 264199.4.1853.peg